One subsystem of Slophii42_110 (maureencarey/paradigm), a genome-scale metabolic model of an organism or community that the file does not name: 108 reactions and 20 genes.
The model file names no subsystems; reactions are grouped by the subsystem or pathway that their identifiers have in BiGG, VMH, KEGG or MetaCyc, so a group may be only a fragment of its pathway.

1. Molybdate transport via ABC system, EC 3.6.3.29
   ATP [cytosol] + H2O [cytosol] + Molybdate [extracellular space] → ADP [cytosol] + H+ [cytosol] + Molybdate [cytosol] + Phosphate [cytosol]
   Genes: SLOPH_149-t26_1-p1

2. Sulfate transport via ABC system, EC 3.6.3.25
   ATP [cytosol] + H2O [cytosol] + Sulfate [extracellular space] → ADP [cytosol] + H+ [cytosol] + Phosphate [cytosol] + Sulfate [cytosol]
   Genes: SLOPH_149-t26_1-p1

3. Thiosulfate transport via ABC system, EC 3.6.3.25
   ATP [cytosol] + H2O [cytosol] + Thiosulfate [extracellular space] → ADP [cytosol] + H+ [cytosol] + Phosphate [cytosol] + Thiosulfate [cytosol]
   Genes: SLOPH_149-t26_1-p1

4. Phosphate transport via ABC system, EC 3.6.3.27
   ATP [cytosol] + H2O [cytosol] + Phosphate [extracellular space] → ADP [cytosol] + H+ [cytosol] + 2 Phosphate [cytosol]
   Genes: SLOPH_95-t26_1-p1

5. Spermidine transport via ABC system, EC 3.6.3.31
   ATP [cytosol] + H2O [cytosol] + Spermidine [extracellular space] → ADP [cytosol] + H+ [cytosol] + Phosphate [cytosol] + Spermidine [cytosol]
   Genes: SLOPH_85-t26_1-p1 or SLOPH_88-t26_1-p1

6. Iron (III) transport via ABC system, EC 3.6.3.30
   ATP [cytosol] + Iron (Fe3+) [extracellular space] + H2O [cytosol] → ADP [cytosol] + Iron (Fe3+) [cytosol] + H+ [cytosol] + Phosphate [cytosol]
   Genes: SLOPH_149-t26_1-p1 or SLOPH_90-t26_1-p1 or SLOPH_91-t26_1-p1

7. Putrescine transport via ABC system, EC 3.6.3.31
   ATP [cytosol] + H2O [cytosol] + Putrescine [extracellular space] → ADP [cytosol] + H+ [cytosol] + Phosphate [cytosol] + Putrescine [cytosol]
   Genes: SLOPH_85-t26_1-p1 or SLOPH_88-t26_1-p1

8. Na+/K+ Exchanging ATPase, EC 3.6.3.9
   ATP [cytosol] + H2O [cytosol] + Potassium [extracellular space] + Sodium [cytosol] → ADP [cytosol] + H+ [cytosol] + Potassium [cytosol] + Sodium [extracellular space] + Phosphate [cytosol]
   Genes: SLOPH_2602-t26_1-p1

9. Calcium efflux  via ABC system, EC 3.6.3.8
   ATP [cytosol] + Calcium [cytosol] + H2O [cytosol] → ADP [cytosol] + Calcium [extracellular space] + H+ [cytosol] + Phosphate [cytosol]
   Genes: SLOPH_2602-t26_1-p1

10. Ferrichrome transport via ABC system
   ATP [cytosol] + Ferrichrome C24H38FeN9O11 [extracellular space] + H2O [cytosol] → ADP [cytosol] + Ferrichrome C24H38FeN9O11 [cytosol] + H+ [cytosol] + Phosphate [cytosol]
   Genes: SLOPH_88-t26_1-p1

11. Cobalt transport via ABC system
   ATP [cytosol] + Co2+ [extracellular space] + H2O [cytosol] → ADP [cytosol] + Co2+ [cytosol] + H+ [cytosol] + Phosphate [cytosol]
   Genes: SLOPH_95-t26_1-p1

12. D-ribose transport via ABC system, EC 3.6.3.17
   ATP [cytosol] + H2O [cytosol] + D-Ribose [extracellular space] → ADP [cytosol] + H+ [cytosol] + Phosphate [cytosol] + D-Ribose [cytosol]
   Genes: SLOPH_149-t26_1-p1 or SLOPH_2708-t26_1-p1

13. Zinc transport via ABC system, EC 3.6.3.5
   ATP [cytosol] + H2O [cytosol] + Zinc [extracellular space] → ADP [cytosol] + H+ [cytosol] + Phosphate [cytosol] + Zinc [cytosol]
   Genes: SLOPH_149-t26_1-p1 or SLOPH_2157-t26_1-p1

14. Iron  III  dicitrate transport via ABC system
   ATP [cytosol] + 2 Citrate [extracellular space] + Iron (Fe3+) [extracellular space] + H2O [cytosol] → ADP [cytosol] + 2 Citrate [cytosol] + Iron (Fe3+) [cytosol] + H+ [cytosol] + Phosphate [cytosol]
   Genes: SLOPH_149-t26_1-p1 or SLOPH_2157-t26_1-p1

15. L-glutamine transport via ABC system, EC 3.6.3.21
   ATP [cytosol] + L-Glutamine [extracellular space] + H2O [cytosol] → ADP [cytosol] + L-Glutamine [cytosol] + H+ [cytosol] + Phosphate [cytosol]
   Genes: SLOPH_149-t26_1-p1

16. Iron (II) transport via ABC system
   ATP [cytosol] + Fe2+ [extracellular space] + H2O [cytosol] → ADP [cytosol] + Fe2+ [cytosol] + H+ [cytosol] + Phosphate [cytosol]
   Genes: SLOPH_270-t26_1-p1

17. L-glutamate transport via ABC system, EC 3.6.3.21
   ATP [cytosol] + L-Glutamate [extracellular space] + H2O [cytosol] → ADP [cytosol] + L-Glutamate [cytosol] + H+ [cytosol] + Phosphate [cytosol]
   Genes: SLOPH_88-t26_1-p1

18. L glutamate transport via proton symport  reversible
   L-Glutamate [extracellular space] + H+ [extracellular space] ⇌ L-Glutamate [cytosol] + H+ [cytosol]

19. Magnesium transport via ABC system, EC 3.6.3.2
   ATP [cytosol] + H2O [cytosol] + Magnesium [extracellular space] → ADP [cytosol] + H+ [cytosol] + Magnesium [cytosol] + Phosphate [cytosol]
   Genes: SLOPH_2602-t26_1-p1

20. Manganese transport via ABC system, EC 3.6.3.35
   ATP [cytosol] + H2O [cytosol] + Manganese [extracellular space] → ADP [cytosol] + H+ [cytosol] + Manganese [cytosol] + Phosphate [cytosol]
   Genes: SLOPH_149-t26_1-p1 or SLOPH_2157-t26_1-p1

21. H+-exporting ATPase, EC 3.6.3.6
   ATP [cytosol] + H2O [cytosol] + H+ [cytosol] → ADP [cytosol] + 2 H+ [extracellular space] + Phosphate [cytosol]
   Genes: SLOPH_2046-t26_1-p1 or SLOPH_2050-t26_1-p1

22. Pyrophosphate energized proton pump, EC 3.6.1.1
   H2O [cytosol] + Diphosphate [cytosol] → H+ [extracellular space] + 2 Phosphate [cytosol]

23. Manganese transport in via proton symport
   H+ [extracellular space] + Manganese [extracellular space] → H+ [cytosol] + Manganese [cytosol]

24. D galactose transport in via proton symport
   D-Galactose [extracellular space] + H+ [extracellular space] → D-Galactose [cytosol] + H+ [cytosol]

25. Maltotriose transport via ABC system, EC 3.6.3
   ATP [cytosol] + H2O [cytosol] + Maltotriose [extracellular space] → ADP [cytosol] + H+ [cytosol] + Maltotriose [cytosol] + Phosphate [cytosol]

26. Methanesulfonate transport via ABC system
   ATP [cytosol] + H2O [cytosol] + Methanesulfonate [extracellular space] → ADP [cytosol] + H+ [cytosol] + Methanesulfonate [cytosol] + Phosphate [cytosol]

27. Taurine transport via ABC system, EC 3.6.3.36
   ATP [cytosol] + H2O [cytosol] + Taurine C2H7NO3S [extracellular space] → ADP [cytosol] + H+ [cytosol] + Phosphate [cytosol] + Taurine C2H7NO3S [cytosol]

28. Heme transport via ABC system, EC 3.6.3.41
   ATP [cytosol] + H2O [cytosol] + Protoheme C34H30FeN4O4 [extracellular space] → ADP [cytosol] + H+ [cytosol] + Protoheme C34H30FeN4O4 [cytosol] + Phosphate [cytosol]

29. Maltohexaose transport via ABC system
   ATP [cytosol] + H2O [cytosol] + Maltohexaose [extracellular space] → ADP [cytosol] + H+ [cytosol] + Maltohexaose [cytosol] + Phosphate [cytosol]

30. L-arabinose transport via proton symport
   L-Arabinose [extracellular space] + H+ [extracellular space] → L-Arabinose [cytosol] + H+ [cytosol]

31. Potassium ABC transporter, EC 3.6.3.10, 3.6.3.12
   ATP [cytosol] + H2O [cytosol] + Potassium [extracellular space] → ADP [cytosol] + H+ [cytosol] + Potassium [cytosol] + Phosphate [cytosol]

32. D-xylose transport in via proton symport
   H+ [extracellular space] + D-Xylose [extracellular space] → H+ [cytosol] + D-Xylose [cytosol]

33. ATP synthase three protons for one ATP
   ADP [cytosol] + 3 H+ [extracellular space] + Phosphate [cytosol] → ATP [cytosol] + H2O [cytosol] + 2 H+ [cytosol]

34. Maltose transport via ABC system, EC 3.6.3.19
   ATP [cytosol] + H2O [cytosol] + Maltose [extracellular space] → ADP [cytosol] + H+ [cytosol] + Maltose [cytosol] + Phosphate [cytosol]

35. Nickel transport via ABC system, EC 3.6.3.24
   ATP [cytosol] + H2O [cytosol] + Nickel [extracellular space] → ADP [cytosol] + H+ [cytosol] + Nickel [cytosol] + Phosphate [cytosol]

36. Copper (Cu +1) ABC transporter (periplasm)
   ATP [cytosol] + Cu+ [cytosol] + H2O [cytosol] → ADP [cytosol] + Cu+ [extracellular space] + H+ [cytosol] + Phosphate [cytosol]
   Genes: SLOPH_2606-t26_1-p1

37. Fatty-acid-CoA ligase (decanoate transport via vectoral Co-A coupling)
   ATP [cytosol] + CoA [cytosol] + Decanoate (n-C10:0) [extracellular space] + H+ [extracellular space] → AMP [cytosol] + Decanoyl-CoA (n-C10:0CoA) [cytosol] + H+ [cytosol] + Diphosphate [cytosol]
   Genes: SLOPH_1329-t26_1-p1 or SLOPH_1330-t26_1-p1 or SLOPH_1331-t26_1-p1

38. Fatty-acid-CoA ligase (hexadecenoate transport via vectoral Co-A coupling)
   ATP [cytosol] + CoA [cytosol] + H+ [extracellular space] + Hexadecenoate (n-C16:1) [extracellular space] → AMP [cytosol] + H+ [cytosol] + Hexadecenoyl-CoA (n-C16:1CoA) [cytosol] + Diphosphate [cytosol]
   Genes: SLOPH_1330-t26_1-p1 or SLOPH_1331-t26_1-p1

39. Fatty-acid-CoA ligase (octadecanoate transport via vectoral Co-A coupling)
   ATP [cytosol] + CoA [cytosol] + H+ [extracellular space] + Octadecanoate (n-C18:0) [extracellular space] → AMP [cytosol] + H+ [cytosol] + Diphosphate [cytosol] + Stearoyl-CoA (n-C18:0CoA) [cytosol]
   Genes: SLOPH_1330-t26_1-p1 or SLOPH_1331-t26_1-p1

40. Enterobacterial common antigen (x4) core oligosaccharide lipid A transport via ABC system (periplasm to extracellular)
   ATP [cytosol] + (enterobacterial common antigen)x4 core oligosaccharide lipid A [extracellular space] + H2O [cytosol] → ADP [cytosol] + (enterobacterial common antigen)x4 core oligosaccharide lipid A [cytosol] + H+ [cytosol] + Phosphate [cytosol]
   Genes: SLOPH_2591-t26_1-p1 or SLOPH_85-t26_1-p1

41. Ethanesulfonate transport via ABC system (periplasm)
   ATP [cytosol] + Ethanesulfonate [extracellular space] + H2O [cytosol] → ADP [cytosol] + Ethanesulfonate [cytosol] + H+ [cytosol] + Phosphate [cytosol]
   Genes: SLOPH_149-t26_1-p1

42. Fatty-acid-CoA ligase (dodecanoate transport via vectoral Co-A coupling)
   ATP [cytosol] + CoA [cytosol] + Dodecanoate (n-C12:0) [extracellular space] + H+ [extracellular space] → AMP [cytosol] + Dodecanoyl-CoA (n-C12:0CoA) [cytosol] + H+ [cytosol] + Diphosphate [cytosol]
   Genes: SLOPH_1329-t26_1-p1 or SLOPH_1330-t26_1-p1 or SLOPH_1331-t26_1-p1

43. Phosphatidate transport via ABC system (n-C14:1, periplasm)
   ATP [cytosol] + H2O [cytosol] + 1,2-ditetradec-7-enoyl-sn-glycerol 3-phosphate [cytosol] → ADP [cytosol] + H+ [cytosol] + 1,2-ditetradec-7-enoyl-sn-glycerol 3-phosphate [extracellular space] + Phosphate [cytosol]
   Genes: SLOPH_86-t26_1-p1 or SLOPH_87-t26_1-p1 or SLOPH_93-t26_1-p1

44. Isethionate transport via ABC system (periplasm)
   ATP [cytosol] + H2O [cytosol] + Isethionic acid [extracellular space] → ADP [cytosol] + H+ [cytosol] + Isethionic acid [cytosol] + Phosphate [cytosol]
   Genes: SLOPH_149-t26_1-p1

45. Fatty-acid-CoA ligase (octanoate transport via vectoral Co-A coupling)
   ATP [cytosol] + CoA [cytosol] + H+ [extracellular space] + Octanoate (n-C8:0) [extracellular space] → AMP [cytosol] + H+ [cytosol] + Octanoyl-CoA (n-C8:0CoA) [cytosol] + Diphosphate [cytosol]
   Genes: SLOPH_1329-t26_1-p1 or SLOPH_1330-t26_1-p1 or SLOPH_1331-t26_1-p1

46. Tungstate transport via ABC system (periplasm)
   ATP [cytosol] + H2O [cytosol] + Tungstate [extracellular space] → ADP [cytosol] + H+ [cytosol] + Phosphate [cytosol] + Tungstate [cytosol]
   Genes: SLOPH_90-t26_1-p1

47. Phosphatidylethanolamine transport via ABC system (n-C16:0, periplasm)
   ATP [cytosol] + H2O [cytosol] + Phosphatidylethanolamine (dihexadecanoyl, n-C16:0) [cytosol] → ADP [cytosol] + H+ [cytosol] + Phosphatidylethanolamine (dihexadecanoyl, n-C16:0) [extracellular space] + Phosphate [cytosol]
   Genes: SLOPH_86-t26_1-p1 or SLOPH_87-t26_1-p1 or SLOPH_93-t26_1-p1

48. Phosphatidylethanolamine transport via ABC system (n-C16:1, periplasm)
   ATP [cytosol] + H2O [cytosol] + Phosphatidylethanolamine (dihexadec-9enoyl, n-C16:1) [cytosol] → ADP [cytosol] + H+ [cytosol] + Phosphatidylethanolamine (dihexadec-9enoyl, n-C16:1) [extracellular space] + Phosphate [cytosol]
   Genes: SLOPH_86-t26_1-p1 or SLOPH_87-t26_1-p1 or SLOPH_93-t26_1-p1

49. Phosphatidylglycerol transport via ABC system (n-C12:0, periplasm)
   ATP [cytosol] + H2O [cytosol] + Phosphatidylglycerol (didodecanoyl, n-C12:0) [cytosol] → ADP [cytosol] + H+ [cytosol] + Phosphatidylglycerol (didodecanoyl, n-C12:0) [extracellular space] + Phosphate [cytosol]
   Genes: SLOPH_86-t26_1-p1 or SLOPH_87-t26_1-p1 or SLOPH_93-t26_1-p1

50. Phosphatidylglycerol transport via ABC system (n-C14:0, periplasm)
   ATP [cytosol] + H2O [cytosol] + Phosphatidylglycerol (ditetradecanoyl, n-C14:0) [cytosol] → ADP [cytosol] + H+ [cytosol] + Phosphatidylglycerol (ditetradecanoyl, n-C14:0) [extracellular space] + Phosphate [cytosol]
   Genes: SLOPH_86-t26_1-p1 or SLOPH_87-t26_1-p1 or SLOPH_93-t26_1-p1

51. Phosphatidylglycerol transport via ABC system (n-C18:1, periplasm)
   ATP [cytosol] + H2O [cytosol] + Phosphatidylglycerol (dioctadec-11-enoyl, n-C18:1) [cytosol] → ADP [cytosol] + H+ [cytosol] + Phosphatidylglycerol (dioctadec-11-enoyl, n-C18:1) [extracellular space] + Phosphate [cytosol]
   Genes: SLOPH_86-t26_1-p1 or SLOPH_87-t26_1-p1 or SLOPH_93-t26_1-p1

52. Sulfoacetate transport via ABC system (periplasm)
   ATP [cytosol] + H2O [cytosol] + Sulfoacetate [extracellular space] → ADP [cytosol] + H+ [cytosol] + Phosphate [cytosol] + Sulfoacetate [cytosol]
   Genes: SLOPH_149-t26_1-p1

53. Phosphatidylglycerophosphate transport via ABC system (n-C16:1, periplasm)
   ATP [cytosol] + H2O [cytosol] + Phosphatidylglycerophosphate (dihexadec-9-enoyl, n-C16:1) [cytosol] → ADP [cytosol] + H+ [cytosol] + Phosphatidylglycerophosphate (dihexadec-9-enoyl, n-C16:1) [extracellular space] + Phosphate [cytosol]
   Genes: SLOPH_86-t26_1-p1 or SLOPH_87-t26_1-p1 or SLOPH_93-t26_1-p1

54. Phosphatidylglycerophosphate transport via ABC system (n-C18:0, periplasm)
   ATP [cytosol] + H2O [cytosol] + Phosphatidylglycerophosphate (dioctadecanoyl, n-C18:0) [cytosol] → ADP [cytosol] + H+ [cytosol] + Phosphatidylglycerophosphate (dioctadecanoyl, n-C18:0) [extracellular space] + Phosphate [cytosol]
   Genes: SLOPH_86-t26_1-p1 or SLOPH_87-t26_1-p1 or SLOPH_93-t26_1-p1

55. Phosphoethanolamine lipid A transport via ABC system (periplasm to extracellular)
   ATP [cytosol] + Phosphoethanolamine KDO(2)-lipid (A) [extracellular space] + H2O [cytosol] → ADP [cytosol] + Phosphoethanolamine KDO(2)-lipid (A) [cytosol] + H+ [cytosol] + Phosphate [cytosol]
   Genes: SLOPH_2591-t26_1-p1 or SLOPH_85-t26_1-p1

56. Fatty-acid-CoA ligase (tetradecanoate transport via vectoral Co-A coupling)
   ATP [cytosol] + CoA [cytosol] + H+ [extracellular space] + Tetradecanoate (n-C14:0) [extracellular space] → AMP [cytosol] + H+ [cytosol] + Diphosphate [cytosol] + Tetradecanoyl-CoA (n-C14:0CoA) [cytosol]
   Genes: SLOPH_1329-t26_1-p1 or SLOPH_1330-t26_1-p1 or SLOPH_1331-t26_1-p1

57. Fatty-acid-CoA ligase (tetradecenoate transport via vectoral Co-A coupling)
   ATP [cytosol] + CoA [cytosol] + H+ [extracellular space] + Tetradecenoate (n-C14:1) [extracellular space] → AMP [cytosol] + H+ [cytosol] + Diphosphate [cytosol] + Tetradecenoyl-CoA (n-C14:1CoA) [cytosol]
   Genes: SLOPH_1330-t26_1-p1 or SLOPH_1331-t26_1-p1

58. Fatty-acid-CoA ligase (hexadecanoate transport via vectoral Co-A coupling)
   ATP [cytosol] + CoA [cytosol] + H+ [extracellular space] + Hexadecanoate (n-C16:0) [extracellular space] → AMP [cytosol] + H+ [cytosol] + Palmitoyl-CoA (n-C16:0CoA) [cytosol] + Diphosphate [cytosol]
   Genes: SLOPH_1329-t26_1-p1 or SLOPH_1330-t26_1-p1 or SLOPH_1331-t26_1-p1

59. Fatty-acid-CoA ligase (octadecenoate transport via vectoral Co-A coupling)
   ATP [cytosol] + CoA [cytosol] + H+ [extracellular space] + Octadecenoate (n-C18:1) [extracellular space] → AMP [cytosol] + H+ [cytosol] + Octadecenoyl-CoA (n-C18:1CoA) [cytosol] + Diphosphate [cytosol]
   Genes: SLOPH_1330-t26_1-p1 or SLOPH_1331-t26_1-p1

60. Fatty-acid-CoA ligase (hexanoate transport via vectoral Co-A coupling)
   ATP [cytosol] + CoA [cytosol] + H+ [extracellular space] + Hexanoate (n-C6:0) [extracellular space] → AMP [cytosol] + H+ [cytosol] + Hexanoyl-CoA (n-C6:0CoA) [cytosol] + Diphosphate [cytosol]
   Genes: SLOPH_1329-t26_1-p1 or SLOPH_1330-t26_1-p1 or SLOPH_1331-t26_1-p1

61. Mercury (Hg+2) ABC transporter (periplasm)
   ATP [cytosol] + H2O [cytosol] + Mercury charged 2 [cytosol] → ADP [cytosol] + H+ [cytosol] + Mercury charged 2 [extracellular space] + Phosphate [cytosol]
   Genes: SLOPH_2606-t26_1-p1

62. Phosphatidylglycerol transport via ABC system (n-C14:1, periplasm)
   ATP [cytosol] + H2O [cytosol] + Phosphatidylglycerol (ditetradec-7-enoyl, n-C14:1) [cytosol] → ADP [cytosol] + H+ [cytosol] + Phosphatidylglycerol (ditetradec-7-enoyl, n-C14:1) [extracellular space] + Phosphate [cytosol]
   Genes: SLOPH_86-t26_1-p1 or SLOPH_87-t26_1-p1 or SLOPH_93-t26_1-p1

63. Phosphatidylglycerol transport via ABC system (n-C18:0, periplasm)
   ATP [cytosol] + H2O [cytosol] + Phosphatidylglycerol (dioctadecanoyl, n-C18:0) [cytosol] → ADP [cytosol] + H+ [cytosol] + Phosphatidylglycerol (dioctadecanoyl, n-C18:0) [extracellular space] + Phosphate [cytosol]
   Genes: SLOPH_86-t26_1-p1 or SLOPH_87-t26_1-p1 or SLOPH_93-t26_1-p1

64. Ferric 2,3-dihydroxybenzoylserine transport via ABC system (periplasm)
   ATP [cytosol] + Ferric 2,3-dihydroxybenzoylserine [extracellular space] + H2O [cytosol] → ADP [cytosol] + Ferric 2,3-dihydroxybenzoylserine [cytosol] + H+ [cytosol] + Phosphate [cytosol]
   Genes: SLOPH_149-t26_1-p1

65. Phosphatidylglycerophosphate transport via ABC system (n-C14:0, periplasm)
   ATP [cytosol] + H2O [cytosol] + Phosphatidylglycerophosphate (ditetradecanoyl, n-C14:0) [cytosol] → ADP [cytosol] + H+ [cytosol] + Phosphatidylglycerophosphate (ditetradecanoyl, n-C14:0) [extracellular space] + Phosphate [cytosol]
   Genes: SLOPH_86-t26_1-p1 or SLOPH_87-t26_1-p1 or SLOPH_93-t26_1-p1

66. Arabinose modified core oligosaccharide lipid A transport via ABC system (periplasm to extracellular)
   4-Amino-4-deoxy-L-arabinose modified core oligosaccharide lipid A [extracellular space] + ATP [cytosol] + H2O [cytosol] → 4-Amino-4-deoxy-L-arabinose modified core oligosaccharide lipid A [cytosol] + ADP [cytosol] + H+ [cytosol] + Phosphate [cytosol]
   Genes: SLOPH_2591-t26_1-p1 or SLOPH_85-t26_1-p1

67. Fe-enterobactin transport via ABC system (periplasm)
   ATP [cytosol] + Fe-enterobactin [extracellular space] + H2O [cytosol] → ADP [cytosol] + Fe-enterobactin [cytosol] + H+ [cytosol] + Phosphate [cytosol]
   Genes: SLOPH_149-t26_1-p1

68. Chromate transport via ABC system (periplasm)
   ATP [cytosol] + Chromate [extracellular space] + H2O [cytosol] → ADP [cytosol] + Chromate [cytosol] + H+ [cytosol] + Phosphate [cytosol]
   Genes: SLOPH_90-t26_1-p1

69. Geobacter metallireucens modelified lipid A transport via ABC system (periplasm)
   ATP [cytosol] + H2O [cytosol] + Heptosyl-glucosyl-heptosyl-heptosyl-kdo2-lipidA [cytosol] → ADP [cytosol] + H+ [cytosol] + Heptosyl-glucosyl-heptosyl-heptosyl-kdo2-lipidA [extracellular space] + Phosphate [cytosol]
   Genes: SLOPH_93-t26_1-p1

70. Geobacter metallireucens modelified lipid A transport via ABC system (periplasm)
   ATP [cytosol] + H2O [cytosol] + Heptosyl-glucosyl-heptosyl-heptosyl-kdo2-lipidA (glucosediamine) [cytosol] → ADP [cytosol] + H+ [cytosol] + Heptosyl-glucosyl-heptosyl-heptosyl-kdo2-lipidA (glucosediamine) [extracellular space] + Phosphate [cytosol]
   Genes: SLOPH_93-t26_1-p1

71. Phosphatidate transport via ABC system (n-C14:0, periplasm)
   ATP [cytosol] + H2O [cytosol] + 1,2-ditetradecanoyl-sn-glycerol 3-phosphate [cytosol] → ADP [cytosol] + H+ [cytosol] + 1,2-ditetradecanoyl-sn-glycerol 3-phosphate [extracellular space] + Phosphate [cytosol]
   Genes: SLOPH_86-t26_1-p1 or SLOPH_87-t26_1-p1 or SLOPH_93-t26_1-p1

72. Butanesulfonate transport via ABC system (periplasm)
   ATP [cytosol] + Butanesulfonate [extracellular space] + H2O [cytosol] → ADP [cytosol] + Butanesulfonate [cytosol] + H+ [cytosol] + Phosphate [cytosol]
   Genes: SLOPH_149-t26_1-p1

73. Phosphatidate transport via ABC system (n-C16:0, periplasm)
   ATP [cytosol] + H2O [cytosol] + 1,2-dihexadecanoyl-sn-glycerol 3-phosphate [cytosol] → ADP [cytosol] + H+ [cytosol] + 1,2-dihexadecanoyl-sn-glycerol 3-phosphate [extracellular space] + Phosphate [cytosol]
   Genes: SLOPH_86-t26_1-p1 or SLOPH_87-t26_1-p1 or SLOPH_93-t26_1-p1

74. Phosphatidylethanolamine transport via ABC system (n-C14:0, periplasm)
   ATP [cytosol] + H2O [cytosol] + Phosphatidylethanolamine (ditetradecanoyl, n-C14:0) [cytosol] → ADP [cytosol] + H+ [cytosol] + Phosphatidylethanolamine (ditetradecanoyl, n-C14:0) [extracellular space] + Phosphate [cytosol]
   Genes: SLOPH_86-t26_1-p1 or SLOPH_87-t26_1-p1 or SLOPH_93-t26_1-p1

75. 1,4-alpha-D-glucan transport via ABC system (periplasm)
   1,4-alpha-D-glucan [extracellular space] + ATP [cytosol] + H2O [cytosol] → 1,4-alpha-D-glucan [cytosol] + ADP [cytosol] + H+ [cytosol] + Phosphate [cytosol]
   Genes: SLOPH_91-t26_1-p1

76. Phosphatidylglycerol transport via ABC system (n-C16:0, periplasm)
   ATP [cytosol] + H2O [cytosol] + Phosphatidylglycerol (dihexadecanoyl, n-C16:0) [cytosol] → ADP [cytosol] + H+ [cytosol] + Phosphatidylglycerol (dihexadecanoyl, n-C16:0) [extracellular space] + Phosphate [cytosol]
   Genes: SLOPH_86-t26_1-p1 or SLOPH_87-t26_1-p1 or SLOPH_93-t26_1-p1

77. O16 antigen (x4) core oligosaccharide lipid A transport via ABC system (periplasm to extracellular)
   ATP [cytosol] + H2O [cytosol] + (O16 antigen)x4 core oligosaccharide lipid A [extracellular space] → ADP [cytosol] + H+ [cytosol] + (O16 antigen)x4 core oligosaccharide lipid A [cytosol] + Phosphate [cytosol]
   Genes: SLOPH_2591-t26_1-p1 or SLOPH_85-t26_1-p1

78. Phosphatidylglycerophosphate transport via ABC system (n-C12:0, periplasm)
   ATP [cytosol] + H2O [cytosol] + Phosphatidylglycerophosphate (didodecanoyl, n-C12:0) [cytosol] → ADP [cytosol] + H+ [cytosol] + Phosphatidylglycerophosphate (didodecanoyl, n-C12:0) [extracellular space] + Phosphate [cytosol]
   Genes: SLOPH_86-t26_1-p1 or SLOPH_87-t26_1-p1 or SLOPH_93-t26_1-p1

79. Phosphatidylglycerophosphate transport via ABC system (n-C14:1, periplasm)
   ATP [cytosol] + H2O [cytosol] + Phosphatidylglycerophosphate (ditetradec-7-enoyl, n-C14:1) [cytosol] → ADP [cytosol] + H+ [cytosol] + Phosphatidylglycerophosphate (ditetradec-7-enoyl, n-C14:1) [extracellular space] + Phosphate [cytosol]
   Genes: SLOPH_86-t26_1-p1 or SLOPH_87-t26_1-p1 or SLOPH_93-t26_1-p1

80. Core oligosaccharide lipid A diphosphate transport via ABC system (periplasm to extracellular)
   ATP [cytosol] + Core oligosaccharide lipid A diphosphate [extracellular space] + H2O [cytosol] → ADP [cytosol] + Core oligosaccharide lipid A diphosphate [cytosol] + H+ [cytosol] + Phosphate [cytosol]
   Genes: SLOPH_2591-t26_1-p1 or SLOPH_85-t26_1-p1

81. Phosphatidate transport via ABC system (n-C12:0, periplasm)
   ATP [cytosol] + H2O [cytosol] + 1,2-didodecanoyl-sn-glycerol 3-phosphate [cytosol] → ADP [cytosol] + H+ [cytosol] + 1,2-didodecanoyl-sn-glycerol 3-phosphate [extracellular space] + Phosphate [cytosol]
   Genes: SLOPH_86-t26_1-p1 or SLOPH_87-t26_1-p1 or SLOPH_93-t26_1-p1

82. Phosphatidate transport via ABC system (n-C16:1, periplasm)
   ATP [cytosol] + H2O [cytosol] + 1,2-dihexadec-9-enoyl-sn-glycerol 3-phosphate [cytosol] → ADP [cytosol] + H+ [cytosol] + 1,2-dihexadec-9-enoyl-sn-glycerol 3-phosphate [extracellular space] + Phosphate [cytosol]
   Genes: SLOPH_86-t26_1-p1 or SLOPH_87-t26_1-p1 or SLOPH_93-t26_1-p1

83. Phosphatidate transport via ABC system (n-C18:0, periplasm)
   ATP [cytosol] + H2O [cytosol] + 1,2-dioctadecanoyl-sn-glycerol 3-phosphate [cytosol] → ADP [cytosol] + H+ [cytosol] + 1,2-dioctadecanoyl-sn-glycerol 3-phosphate [extracellular space] + Phosphate [cytosol]
   Genes: SLOPH_86-t26_1-p1 or SLOPH_87-t26_1-p1 or SLOPH_93-t26_1-p1

84. Phosphatidate transport via ABC system (n-C18:1, periplasm)
   ATP [cytosol] + H2O [cytosol] + 1,2-dioctadec-11-enoyl-sn-glycerol 3-phosphate [cytosol] → ADP [cytosol] + H+ [cytosol] + 1,2-dioctadec-11-enoyl-sn-glycerol 3-phosphate [extracellular space] + Phosphate [cytosol]
   Genes: SLOPH_86-t26_1-p1 or SLOPH_87-t26_1-p1 or SLOPH_93-t26_1-p1

85. Sulfite transport via ABC system (periplasm)
   ATP [cytosol] + H2O [cytosol] + Sulfite [extracellular space] → ADP [cytosol] + H+ [cytosol] + Phosphate [cytosol] + Sulfite [cytosol]
   Genes: SLOPH_90-t26_1-p1

86. Phosphatidylethanolamine transport via ABC system (n-C14:1, periplasm)
   ATP [cytosol] + H2O [cytosol] + Phosphatidylethanolamine (ditetradec-7-enoyl, n-C14:1) [cytosol] → ADP [cytosol] + H+ [cytosol] + Phosphatidylethanolamine (ditetradec-7-enoyl, n-C14:1) [extracellular space] + Phosphate [cytosol]
   Genes: SLOPH_86-t26_1-p1 or SLOPH_87-t26_1-p1 or SLOPH_93-t26_1-p1

87. Phosphatidylglycerol transport via ABC system (n-C16:1, periplasm)
   ATP [cytosol] + H2O [cytosol] + Phosphatidylglycerol (dihexadec-9-enoyl, n-C16:1) [cytosol] → ADP [cytosol] + H+ [cytosol] + Phosphatidylglycerol (dihexadec-9-enoyl, n-C16:1) [extracellular space] + Phosphate [cytosol]
   Genes: SLOPH_86-t26_1-p1 or SLOPH_87-t26_1-p1 or SLOPH_93-t26_1-p1

88. Phosphatidylethanolamine transport via ABC system (n-C12:0, periplasm)
   ATP [cytosol] + H2O [cytosol] + Phosphatidylethanolamine (didodecanoyl, n-C12:0) [cytosol] → ADP [cytosol] + H+ [cytosol] + Phosphatidylethanolamine (didodecanoyl, n-C12:0) [extracellular space] + Phosphate [cytosol]
   Genes: SLOPH_86-t26_1-p1 or SLOPH_87-t26_1-p1 or SLOPH_93-t26_1-p1

89. Phosphatidylglycerophosphate transport via ABC system (n-C16:0, periplasm)
   ATP [cytosol] + H2O [cytosol] + Phosphatidylglycerophosphate (dihexadecanoyl, n-C16:0) [cytosol] → ADP [cytosol] + H+ [cytosol] + Phosphatidylglycerophosphate (dihexadecanoyl, n-C16:0) [extracellular space] + Phosphate [cytosol]
   Genes: SLOPH_86-t26_1-p1 or SLOPH_87-t26_1-p1 or SLOPH_93-t26_1-p1

90. Phosphatidylethanolamine transport via ABC system (n-C18:0, periplasm)
   ATP [cytosol] + H2O [cytosol] + Phosphatidylethanolamine (dioctadecanoyl, n-C18:0) [cytosol] → ADP [cytosol] + H+ [cytosol] + Phosphatidylethanolamine (dioctadecanoyl, n-C18:0) [extracellular space] + Phosphate [cytosol]
   Genes: SLOPH_86-t26_1-p1 or SLOPH_87-t26_1-p1 or SLOPH_93-t26_1-p1

91. Phosphatidylglycerophosphate transport via ABC system (n-C18:1, periplasm)
   ATP [cytosol] + H2O [cytosol] + Phosphatidylglycerophosphate (dioctadec-11-enoyl, n-C18:1) [cytosol] → ADP [cytosol] + H+ [cytosol] + Phosphatidylglycerophosphate (dioctadec-11-enoyl, n-C18:1) [extracellular space] + Phosphate [cytosol]
   Genes: SLOPH_86-t26_1-p1 or SLOPH_87-t26_1-p1 or SLOPH_93-t26_1-p1

92. Phosphatidylethanolamine transport via ABC system (n-C18:1, periplasm)
   ATP [cytosol] + H2O [cytosol] + Phosphatidylethanolamine (dioctadec-11-enoyl, n-C18:1) [cytosol] → ADP [cytosol] + H+ [cytosol] + Phosphatidylethanolamine (dioctadec-11-enoyl, n-C18:1) [extracellular space] + Phosphate [cytosol]
   Genes: SLOPH_86-t26_1-p1 or SLOPH_87-t26_1-p1 or SLOPH_93-t26_1-p1

93. Protein_t
   protein [cytosol] → protein [extracellular]

94. Facilitated diffusion
   Folate [extracellular space] ⇌ Folate [cytosol]

95. Acetoin transport via ABC system
   R Acetoin [extracellular space] + ATP [cytosol] + H2O [cytosol] → R Acetoin [cytosol] + ADP [cytosol] + H+ [cytosol] + Phosphate [cytosol]
   Genes: SLOPH_149-t26_1-p1

96. Acetoin efflux  via ABC system
   R Acetoin [cytosol] + ATP [cytosol] + H2O [cytosol] → R Acetoin [extracellular space] + ADP [cytosol] + H+ [cytosol] + Phosphate [cytosol]
   Genes: SLOPH_149-t26_1-p1

97. Copper export via ATPase, EC 3.6.3.4
   ATP [cytosol] + Copper [cytosol] + H2O [cytosol] → ADP [cytosol] + Copper [extracellular space] + H+ [cytosol] + Phosphate [cytosol]
   Genes: SLOPH_2606-t26_1-p1

98. Copper transport via ABC system, EC 3.6.3.4
   ATP [cytosol] + Copper [extracellular space] + H2O [cytosol] → ADP [cytosol] + Copper [cytosol] + H+ [cytosol] + Phosphate [cytosol]

99. Cadmium transport out via ABC system, EC 3.6.3.3, 3.6.3.46
   ATP [cytosol] + Cadmium [cytosol] + H2O [cytosol] → ADP [cytosol] + Cadmium [extracellular space] + H+ [cytosol] + Phosphate [cytosol]
   Genes: SLOPH_2606-t26_1-p1

100. CD2abc2, EC 3.6.3.46
   ATP [cytosol] + Cadmium [extracellular space] + H2O [cytosol] → ADP [cytosol] + Cadmium [cytosol] + H+ [cytosol] + Phosphate [cytosol]

101. Lipid A transport via ABC system (periplasm to extracellular)
   ATP [cytosol] + H2O [cytosol] + KDO(2)-lipid (A) [extracellular space] → ADP [cytosol] + H+ [cytosol] + KDO(2)-lipid (A) [cytosol] + Phosphate [cytosol]
   Genes: SLOPH_2591-t26_1-p1 or SLOPH_85-t26_1-p1

102. Lipid A transport via ABC system (periplasm)
   ATP [cytosol] + H2O [cytosol] + KDO(2)-lipid (A) [cytosol] → ADP [cytosol] + H+ [cytosol] + KDO(2)-lipid (A) [extracellular space] + Phosphate [cytosol]
   Genes: SLOPH_86-t26_1-p1 or SLOPH_87-t26_1-p1 or SLOPH_93-t26_1-p1

103. Lipid (cold) A transport via ABC system (periplasm)
   ATP [cytosol] + H2O [cytosol] + Cold adapted KDO(2)-lipid (A) [cytosol] → ADP [cytosol] + H+ [cytosol] + Cold adapted KDO(2)-lipid (A) [extracellular space] + Phosphate [cytosol]
   Genes: SLOPH_86-t26_1-p1 or SLOPH_87-t26_1-p1

104. Cold lipid A transport via ABC system (periplasm to extracellular)
   ATP [cytosol] + H2O [cytosol] + Cold adapted KDO(2)-lipid (A) [extracellular space] → ADP [cytosol] + H+ [cytosol] + Cold adapted KDO(2)-lipid (A) [cytosol] + Phosphate [cytosol]
   Genes: SLOPH_2591-t26_1-p1 or SLOPH_85-t26_1-p1

105. Core oligosaccharide lipid A transport via ABC system (periplasm)
   ATP [cytosol] + Core oligosaccharide lipid A [cytosol] + H2O [cytosol] → ADP [cytosol] + Core oligosaccharide lipid A [extracellular space] + H+ [cytosol] + Phosphate [cytosol]
   Genes: SLOPH_86-t26_1-p1 or SLOPH_87-t26_1-p1

106. Core oligosaccharide lipid A transport via ABC system (periplasm to extracellular)
   ATP [cytosol] + Core oligosaccharide lipid A [extracellular space] + H2O [cytosol] → ADP [cytosol] + Core oligosaccharide lipid A [cytosol] + H+ [cytosol] + Phosphate [cytosol]
   Genes: SLOPH_2591-t26_1-p1 or SLOPH_85-t26_1-p1

107. KDO(2)-lipid IV A transport via ABC system (periplasm)
   ATP [cytosol] + H2O [cytosol] + KDO(2)-lipid IV(A) [cytosol] → ADP [cytosol] + H+ [cytosol] + KDO(2)-lipid IV(A) [extracellular space] + Phosphate [cytosol]
   Genes: SLOPH_86-t26_1-p1 or SLOPH_87-t26_1-p1 or SLOPH_93-t26_1-p1

108. KDO(2)-lipid IV A transport via ABC system (periplasm to extracellular)
   ATP [cytosol] + H2O [cytosol] + KDO(2)-lipid IV(A) [extracellular space] → ADP [cytosol] + H+ [cytosol] + KDO(2)-lipid IV(A) [cytosol] + Phosphate [cytosol]
   Genes: SLOPH_2591-t26_1-p1 or SLOPH_85-t26_1-p1

Subsystem: Transport